Selenocompound metabolism in Staphylococcus haemolyticus JCSC1435
Subsystem of 279808.8 (emmamglass/PATHGENN), a genome-scale metabolic model of Staphylococcus haemolyticus JCSC1435. It holds 6 reactions and 24 genes.
The model file names no subsystems; reactions are grouped by the subsystem or pathway that their identifiers have in BiGG, VMH, KEGG or MetaCyc, so a group may be only a fragment of its pathway.
Gene identifiers with a prefix, such as sha:SH0419, appear to be sequence matches in KEGG and can belong to other species.

- Selenate + ATP ⇌ Adenylylselenate + PPi in the cytosol. ATP:selenate adenylyltransferase (EC 2.7.7.4), encoded by sha:SH0419 or aar:Acear_2132 or bsym:CIT39_26695 or run:DR864_19455 or aoz:HUE56_19560 or aol:S58_11700 or aeh:Mlg_1260.
- Selenite + 3 NADPH + 4 H+ ⇌ Selenide + 3 H2O + 3 NADP in the cytosol. Hydrogen selenide:NADP+ oxidoreductase (EC 1.8.1.-, 1.8.1.9), encoded by sha:SH2125 or mgi:Mflv_3670 or elm:ELI_0642 or sphz:E3D81_00260 or nmk:CHR53_22180 or sha:SH1432 or taci:TDSAC_0959 or rpa:RPA3954 or tsm:ASU32_13775.
- Methylselenic acid + 2 NADPH + 3 H+ ⇌ Methaneselenol + 2 H2O + 2 NADP in the cytosol. methaneselenol:NADP+ oxidoreductase (EC 1.8.1.9), encoded by sha:SH2125 or mgi:Mflv_3670 or elm:ELI_0642 or sphz:E3D81_00260 or nmk:CHR53_22180 or sha:SH1432 or taci:TDSAC_0959 or rpa:RPA3954 or tsm:ASU32_13775.
- O-Phosphorylhomoserine + Selenocysteine ⇌ Phosphate + Selenocystathionine in the cytosol. O-phosphorylhomoserine phosphate-lyase (adding selenocysteine) (EC 2.5.1.48), encoded by sha:SH2635.
- Selenocystathionine + H2O ⇌ NH3 + Pyruvate + Selenohomocysteine in the cytosol. Selenocystathionine L-homocysteine-lyase (deaminating) (EC 4.4.1.8), encoded by tta:Theth_1508 or sha:SH2636 or shh:ShL2_00144.
- 5-Methyltetrahydropteroyltri-L-glutamate + Selenohomocysteine ⇌ Tetrahydropteroyltri-L-glutamate + Selenomethionine in the cytosol. 5-methyltetrahydropteroyltri-L-glutamate:L-selenohomocysteine Se-methyltransferase (EC 2.1.1.13, 2.1.1.14), encoded by sagr:SAIL_20510 or sha:SH2638 or sha:SH2223 or daa:AKL17_2636.

Genes: sha:SH0419, aar:Acear_2132, bsym:CIT39_26695, run:DR864_19455, aoz:HUE56_19560, aol:S58_11700, aeh:Mlg_1260, sha:SH2125, mgi:Mflv_3670, elm:ELI_0642, sphz:E3D81_00260, nmk:CHR53_22180, sha:SH1432, taci:TDSAC_0959, rpa:RPA3954, tsm:ASU32_13775, sagr:SAIL_20510, sha:SH2638, sha:SH2223, daa:AKL17_2636, tta:Theth_1508, sha:SH2636, shh:ShL2_00144, sha:SH2635